Roseibacterium-elongatum (paromita98/RECONSTRUCTION-OF-GENOME-SCALE-METABOLIC-MODEL): tunicamycin biosynthesis
Organism: Roseicyclus elongatus
30 reactions and 2 genes.

1. NAD+ phosphohydrolase (rxn00076_c0), EC 3.6.1.22
   H2O + NAD => 2 H+ + AMP + Nicotinamide ribonucleotide  (cytosol)
   Genes: NZ_CP004372_1_3491070_3489625

2. Nicotinamide ribonucleotide phosphohydrolase (rxn01670_c0), EC 3.1.3.5
   H2O + Nicotinamide ribonucleotide => Phosphate + N-Ribosylnicotinamide  (cytosol)
   Genes: NZ_CP004372_1_3491049_3489517

3. FAD nucleotidohydrolase (rxn00121_c0), EC 3.6.1.9, 3.6.1.19
   H2O + FAD => 2 H+ + AMP + FMN  (cytosol)

4. Adenosine 5'-monophosphate phosphohydrolase (rxn00132_c0), EC 3.1.3.5
   H2O + AMP => Phosphate + Adenosine  (cytosol)
   Genes: NZ_CP004372_1_3491049_3489517

5. UDP-glucose glucophosphohydrolase (rxn00212_c0), EC 3.6.1.9, 3.6.1.19
   H2O + UDP-glucose => 2 H+ + UMP + Glucose-1-phosphate  (cytosol)

6. Uridine 5'-monophosphate phosphohydrolase (rxn00708_c0), EC 3.1.3.5
   H2O + UMP => Phosphate + Uridine  (cytosol)
   Genes: NZ_CP004372_1_3491049_3489517

7. GTP diphosphohydrolase (diphosphate-forming) (rxn00301_c0), EC 3.6.1.9, 3.6.1.19
   H2O + GTP => PPi + 2 H+ + GMP  (cytosol)

8. Guanosine 5'-monophosphate phosphohydrolase (rxn00913_c0), EC 3.1.3.5
   H2O + GMP => Phosphate + Guanosine  (cytosol)
   Genes: NZ_CP004372_1_3491049_3489517

9. 3'-phosphoadenylyl-sulfate sulfohydrolase (rxn00359_c0), EC 3.6.1.9, 3.6.1.19
   H2O + 3-phosphoadenylylsulfate => 2 H+ + Adenosine 3-5-bisphosphate + Sulfate  (cytosol)

10. Cytidine-5'-monophosphate phosphohydrolase (rxn00363_c0), EC 3.1.3.5
   H2O + CMP => Phosphate + Cytidine  (cytosol)
   Genes: NZ_CP004372_1_3491049_3489517

11. Uridine triphosphate pyrophosphohydrolase (rxn00463_c0), EC 3.6.1.9, 3.6.1.19
   H2O + UTP => PPi + 2 H+ + UMP  (cytosol)

12. Inosine 5'-triphosphate pyrophosphohydrolase (rxn00514_c0), EC 3.6.1.9, 3.6.1.19
   H2O + ITP => PPi + 2 H+ + IMP  (cytosol)

13. Inosine 5'-monophosphate phosphohydrolase (rxn00831_c0), EC 3.1.3.5
   H2O + IMP => Phosphate + Inosine  (cytosol)
   Genes: NZ_CP004372_1_3491049_3489517

14. Thymidylate 5'-phosphohydrolase (rxn01145_c0), EC 3.1.3.5
   H2O + dTMP => Phosphate + Thymidine  (cytosol)
   Genes: NZ_CP004372_1_3491049_3489517

15. 2'-Deoxycytidine 5'-monophosphate phosphohydrolase (rxn01218_c0), EC 3.1.3.5
   H2O + dCMP => Phosphate + Deoxycytidine  (cytosol)
   Genes: NZ_CP004372_1_3491049_3489517

16. 2'-Deoxyguanosine 5'-triphosphate diphosphohydrolase (rxn01351_c0), EC 3.6.1.9, 3.6.1.19
   H2O + dGTP => PPi + 2 H+ + dGMP  (cytosol)

17. 2'-Deoxyguanosine 5'-monophosphate phosphohydrolase (rxn01445_c0), EC 3.1.3.5
   H2O + dGMP => Phosphate + Deoxyguanosine  (cytosol)
   Genes: NZ_CP004372_1_3491049_3489517

18. 2'-Deoxyadenosine 5'-monophosphate phosphohydrolase (rxn01507_c0), EC 3.1.3.5
   H2O + dAMP => Phosphate + Deoxyadenosine  (cytosol)
   Genes: NZ_CP004372_1_3491049_3489517

19. dUTP nucleotidohydrolase (rxn01519_c0), EC 3.6.1.9, 3.6.1.19
   H2O + dUTP => PPi + 2 H+ + dUMP  (cytosol)

20. 2'-Deoxyuridine 5'-monophosphate phosphohydrolase (rxn01521_c0), EC 3.1.3.5
   H2O + dUMP => Phosphate + Deoxyuridine  (cytosol)
   Genes: NZ_CP004372_1_3491049_3489517

21. XTP pyrophosphohydrolase (rxn01962_c0), EC 3.6.1.9, 3.6.1.19
   H2O + XTP => PPi + 2 H+ + XMP  (cytosol)

22. Xanthosine 5'-phosphate phosphohydrolase (rxn01961_c0), EC 3.1.3.5
   H2O + XMP => Phosphate + Xanthosine  (cytosol)
   Genes: NZ_CP004372_1_3491049_3489517

23. Deamino-NAD+ nucleotidohydrolase (rxn02154_c0), EC 3.6.1.22
   H2O + Deamido-NAD => 2 H+ + AMP + Nicotinate ribonucleotide  (cytosol)
   Genes: NZ_CP004372_1_3491070_3489625

24. Nicotinate D-ribonucleotide phosphohydrolase (rxn02400_c0), EC 3.1.3.5
   H2O + Nicotinate ribonucleotide => Phosphate + Nicotinate D-ribonucleoside  (cytosol)
   Genes: NZ_CP004372_1_3491049_3489517

25. Dephospho-CoA nucleotidohydrolase (rxn02176_c0), EC 3.6.1.9, 3.6.1.19
   H2O + Dephospho-CoA => 2 H+ + AMP + Phosphopantetheine  (cytosol)

26. 2'-Deoxyinosine-5'-triphosphate pyrophosphohydrolase (rxn02518_c0), EC 3.6.1.9, 3.6.1.19
   H2O + dITP => PPi + 2 H+ + dIMP  (cytosol)

27. 5'-nucleotidase (dIMP) (rxn09010_c0), EC 3.1.3.5
   H2O + dIMP => Phosphate + Deoxyinosine  (cytosol)
   Genes: NZ_CP004372_1_3491049_3489517

28. 5'-ribonucleotide phosphohydrolase (rxn05050_c0), EC 3.1.3.5
   H2O + 5'-Ribonucleotide => Phosphate + H+ + Ribonucleoside  (cytosol)
   Genes: NZ_CP004372_1_3491049_3489517

29. Dinucleotide nucleotidohydrolase (rxn05763_c0), EC 3.6.1.9, 3.6.1.19
   H2O + Dinucleotide => 2 Mononucleotide  (cytosol)

30. inosine triphosphate pyrophosphatase (rxn11771_c0), EC 3.6.1.9, 3.6.1.19
   H2O + 6-Thioinosine-5'-triphosphate => PPi + H+ + 6-Thioinosine 5'-monophosphate  (cytosol)